Pathway: Nucleotide excision repair - Pasteurella multocida subsp. multocida HN06
KEGG pathway pmv03420
Organism: Pasteurella multocida subsp. multocida HN06 (Prokaryotes > Bacteria > other Gammaproteobacteria > Pasteurella)
The steps and any description are KEGG's general ones. This genome's genes are matched to them by orthology.
Class: Genetic Information Processing > Replication and repair

## Genes
* mfd (PMCN06_0188): transcription-repair coupling factor [K03723; EC 5.6.2.4]
* uvrA (PMCN06_1371): excinuclease ABC subunit A [K03701]
* uvrB (PMCN06_0449): excinuclease ABC subunit B [K03702]
* uvrC (PMCN06_0934): UvrABC system protein C [K03703]
* uvrD (PMCN06_0430): DNA-dependent helicase II [K03657; EC 5.6.2.4]
* polA (PMCN06_0163): DNA polymerase I [K02335; EC 2.7.7.7]
* ligA (PMCN06_2141): NAD-dependent DNA ligase LigA [K01972; EC 6.5.1.2]
